Purine synthesis in Staphylococcus aureus subsp aureus 21264
Subsystem of AGORA2 Staphylococcus aureus subsp aureus 21264, a genome-scale metabolic model of Staphylococcus aureus subsp aureus 21264, version 2.01. It holds 11 reactions and 11 genes.

1. adenylsuccinate lyase (ADSL1r), EC 4.3.2.2
   N6-(1,2-Dicarboxyethyl)-AMP <=> AMP + Fumarate  (cytosol)
   Genes: SA21264_RS10680
   Rhea 16856; KEGG R01083; MetaNetX MNXR95493

2. adenylosuccinate lyase (ADSL2r), EC 4.3.2.2
   (S)-2-[5-Amino-1-(5-phospho-D-ribosyl)imidazole-4-carboxamido]succinate <=> 5-Amino-1-(5-Phospho-D-ribosyl)imidazole-4-carboxamide + Fumarate  (cytosol)
   Genes: SA21264_RS10680
   MetaNetX MNXR95494

3. Phosphoribosylaminoimidazolecarboxamide Formyltransferase (AICART), EC 2.1.2.3
   10-Formyltetrahydrofolate + 5-Amino-1-(5-Phospho-D-ribosyl)imidazole-4-carboxamide <=> 5-Formamido-1-(5-phospho-D-ribosyl)imidazole-4-carboxamide + 5,6,7,8-Tetrahydrofolate  (cytosol)
   Genes: 904746.3.2414_12.peg
   Rhea 22195; KEGG R04560; MetaNetX MNXR95639

4. IMP Cyclohydrolase (IMPC), EC 2.1.2.3, 3.5.4.10
   H2O + IMP <=> 5-Formamido-1-(5-phospho-D-ribosyl)imidazole-4-carboxamide  (cytosol)
   Genes: 904746.3.2414_12.peg
   Rhea 18448; KEGG R01127; MetaNetX MNXR100783

5. Glutamine Phosphoribosyldiphosphate Amidotransferase (GLUPRT), EC 2.4.2.14
   L-glutamine + H2O + 5-Phospho-alpha-D-ribose 1-diphosphate => L-glutamate + Diphosphate + 5-Phospho-beta-D-ribosylamine  (cytosol)
   Genes: 904746.3.2411.peg
   Rhea 14908; KEGG R01072; MetaNetX MNXR100287

6. phosphoribosylglycinamide synthetase (PRAGS), EC 6.3.4.13
   ATP + Glycine + 5-Phospho-beta-D-ribosylamine => ADP + N1-(5-Phospho-D-ribosyl)glycinamide + H+ + phosphate  (cytosol)
   Genes: 904746.3.2415.peg
   MetaNetX MNXR69784

7. phosphoribosylglycinamide formyltransferase, irreversible (GARFTi), EC 2.1.2.2
   10-Formyltetrahydrofolate + N1-(5-Phospho-D-ribosyl)glycinamide => N2-Formyl-N1-(5-phospho-D-ribosyl)glycinamide + H+ + 5,6,7,8-Tetrahydrofolate  (cytosol)
   Genes: 904746.3.2413_3.peg
   MetaNetX MNXR2551

8. Phosphoribosylformylglycinamidine Synthase (PRFGS), EC 6.3.5.3
   ATP + N2-Formyl-N1-(5-phospho-D-ribosyl)glycinamide + L-glutamine + H2O => ADP + 2-(Formamido)-N1-(5-phospho-D-ribosyl)acetamidine + L-glutamate + H+ + phosphate  (cytosol)
   Genes: 904746.3.2408_7.peg or 904746.3.2409_6.peg or 904746.3.2410_5.peg
   MetaNetX MNXR103165

9. phosphoribosylaminoimidazole synthase (PRAIS), EC 6.3.3.1
   ATP + 2-(Formamido)-N1-(5-phospho-D-ribosyl)acetamidine => ADP + 5-amino-1-(5-phospho-D-ribosyl)imidazole + 2 H+ + phosphate  (cytosol)
   Genes: 904746.3.2412_8.peg
   MetaNetX MNXR103157

10. Phosphoribosylaminoimidazole carboxylase (AIRC4), EC 4.1.1.21
   5-amino-1-(5-phospho-D-ribosyl)imidazole + ATP + Bicarbonate => 5-amino-1-(5-phospho-D-ribosyl)imidazole-4-carboxylate + ADP + H+ + phosphate  (cytosol)
   Genes: 904746.3.2406_15.peg
   MetaNetX MNXR79878

11. phosphoribosylaminoimidazolesuccinocarboxamide synthase (PRASCSi), EC 6.3.2.6
   5-amino-1-(5-phospho-D-ribosyl)imidazole-4-carboxylate + L-aspartate + ATP => (S)-2-[5-Amino-1-(5-phospho-D-ribosyl)imidazole-4-carboxamido]succinate + ADP + H+ + phosphate  (cytosol)
   Genes: 904746.3.2407_10.peg
   MetaNetX MNXR103158

Genes: SA21264_RS10680, 904746.3.2414_12.peg, 904746.3.2406_15.peg, 904746.3.2413_3.peg, 904746.3.2411.peg, 904746.3.2415.peg, 904746.3.2412_8.peg, 904746.3.2407_10.peg, 904746.3.2408_7.peg, 904746.3.2409_6.peg, 904746.3.2410_5.peg